HS_578T (SysBioChalmers/EnzymeConstrained_humanModels): Heparan sulfate degradation
Organism: Homo sapiens
29 reactions and 11 genes.

reaction | equation | compartment | EC | gene rule | PMID
HMR_7225 | H2O + heparan sulfate proteoglycan -> [protein]-L-serine + heparan sulfate, free chain | lysosome | 3.2.1.166 | HPSE | -
HMR_7226 | H2O + heparan sulfate, free chain -> H+ + heparan sulfate, degradation product 1 + sulfate | lysosome | 3.1.6.14 | GNS | -
HMR_7227 | H2O + heparan sulfate, degradation product 1 -> H+ + heparan sulfate, degradation product 2 + sulfate | lysosome | 3.10.1.1 | SGSH | -
HMR_7228 | acetyl-CoA [cytosol] + heparan sulfate, degradation product 2 [lysosome] -> CoA [cytosol] + H+ [lysosome] + heparan sulfate, degradation product 3 [lysosome] | several | 2.3.1.78 | HGSNAT | -
HMR_7229 | H2O + heparan sulfate, degradation product 3 -> heparan sulfate, degradation product 4 + N-acetylglucosamine | lysosome | 3.2.1.50 | NAGLU | -
HMR_7230 | H2O + heparan sulfate, degradation product 4 -> heparan sulfate, degradation product 5 + L-iduronic acid | lysosome | 3.2.1.76 | IDUA | -
HMR_7231 | H2O + heparan sulfate, degradation product 5 -> H+ + heparan sulfate, degradation product 6 + sulfate | lysosome | 3.1.6.14 | GNS | -
HMR_7232 | H2O + heparan sulfate, degradation product 6 -> H+ + heparan sulfate, degradation product 7 + sulfate | lysosome | 3.10.1.1 | SGSH | -
HMR_7233 | acetyl-CoA [cytosol] + heparan sulfate, degradation product 7 [lysosome] -> CoA [cytosol] + H+ [lysosome] + heparan sulfate, degradation product 8 [lysosome] | several | 2.3.1.78 | HGSNAT | -
HMR_7234 | H2O + heparan sulfate, degradation product 8 -> heparan sulfate, degradation product 9 + N-acetylglucosamine | lysosome | 3.2.1.50 | NAGLU | -
HMR_7235 | H2O + heparan sulfate, degradation product 9 -> glucuronate + heparan sulfate, degradation product 10 | lysosome | 3.2.1.31 | GUSB | -
HMR_7236 | H2O + heparan sulfate, degradation product 10 -> H+ + heparan sulfate, degradation product 11 + sulfate | lysosome | - | - | -
HMR_7237 | H2O + heparan sulfate, degradation product 11 -> H+ + heparan sulfate, degradation product 12 + sulfate | lysosome | 3.1.6.14 | GNS | -
HMR_7238 | H2O + heparan sulfate, degradation product 12 -> H+ + heparan sulfate, degradation product 13 + sulfate | lysosome | 3.10.1.1 | SGSH | -
HMR_7239 | acetyl-CoA [cytosol] + heparan sulfate, degradation product 13 [lysosome] -> CoA [cytosol] + H+ [lysosome] + heparan sulfate, degradation product 14 [lysosome] | several | 2.3.1.78 | HGSNAT | -
HMR_7240 | H2O + heparan sulfate, degradation product 14 -> heparan sulfate, degradation product 15 + N-acetylglucosamine | lysosome | 3.2.1.50 | NAGLU | -
HMR_7241 | H2O + heparan sulfate, degradation product 15 -> H+ + heparan sulfate, degradation product 16 + sulfate | lysosome | 3.1.6.13 | IDS | -
HMR_7242 | H2O + heparan sulfate, degradation product 16 -> heparan sulfate, degradation product 17 + L-iduronic acid | lysosome | 3.2.1.76 | IDUA | -
HMR_7243 | H2O + heparan sulfate, degradation product 17 -> H+ + heparan sulfate, degradation product 18 + sulfate | lysosome | - | - | -
HMR_7244 | H2O + heparan sulfate, degradation product 18 -> H+ + heparan sulfate, degradation product 19 + sulfate | lysosome | 3.10.1.1 | SGSH | -
HMR_7245 | acetyl-CoA [cytosol] + heparan sulfate, degradation product 19 [lysosome] -> CoA [cytosol] + H+ [lysosome] + heparan sulfate, degradation product 20 [lysosome] | several | 2.3.1.78 | HGSNAT | -
HMR_7246 | H2O + heparan sulfate, degradation product 20 -> heparan sulfate, degradation product 21 + N-acetylglucosamine | lysosome | 3.2.1.50 | NAGLU | -
HMR_7247 | H2O + heparan sulfate, degradation product 21 -> H+ + heparan sulfate, degradation product 22 + sulfate | lysosome | 3.1.6.13 | IDS | -
HMR_7248 | H2O + heparan sulfate, degradation product 22 -> heparan sulfate, degradation product 23 + L-iduronic acid | lysosome | 3.2.1.76 | IDUA | -
HMR_7249 | H2O + heparan sulfate, degradation product 23 -> H+ + heparan sulfate, degradation product 24 + sulfate | lysosome | - | - | -
HMR_7250 | H2O + heparan sulfate, degradation product 24 -> heparan sulfate, degradation product 25 + N-acetylglucosamine | lysosome | 3.2.1.50 | NAGLU | -
HMR_7571 | H2O + hyaluronate -> glucuronate + hyaluronan degradation product 1 | lysosome | 3.2.1.31 | GUSB | -
HMR_7572 | H2O + hyaluronan degradation product 1 -> hyaluronan biosynthesis, precursor 1 + N-acetylglucosamine | lysosome | 3.2.1.52 | HEXB or HEXD or HEXA | -
HMR_7573 | 2 H2O + hyaluronan biosynthesis, precursor 1 -> glucuronate + N-acetylglucosamine | lysosome | - | GUSB | -

Genes: HPSE, GNS, SGSH, HGSNAT, NAGLU, IDUA, GUSB, IDS, HEXB, HEXD, HEXA